One subsystem of AGORA2 Enterococcus faecium UAA721, a genome-scale metabolic model of Enterococcus faecium UAA721, version 2.01: 5 reactions and 5 genes.

1. Hydroxymethylglutaryl CoA synthase, EC 2.3.3.10
   Coenzyme A + proton + Hydroxymethylglutaryl-CoA <=> Acetoacetyl-CoA + Acetyl-CoA + Water  (cytosol)
   Genes: SKC_RS16070

2. Mevalonate Kinase (ATP) Cytosol
   ATP + (R)-mevalonate => (R)-5-phosphonatomevalonate(3-) + ADP + proton  (cytosol)
   Genes: SKC_RS04475

3. Phosphomevalonate Kinase, Cytosol
   (R)-5-phosphonatomevalonate(3-) + ATP => (R)-5-Diphosphomevalonate + ADP  (cytosol)
   Genes: SKC_RS04465

4. Diphosphomevalonate Decarboxylase, Cytosol
   (R)-5-Diphosphomevalonate + ATP => ADP + Carbon dioxide + Isopentenyl diphosphate + hydrogenphosphate  (cytosol)
   Genes: SKC_RS04470

5. Isopentenyl-Diphosphate D-Isomerase, EC 5.3.3.2
   Isopentenyl diphosphate <=> Dimethylallyl diphosphate  (cytosol)
   Genes: SKC_RS04460

Subsystem: Squalene and cholesterol synthesis